Lactobacillus plantarum strain SNU.Lp177 (Tjmoutinho/Lactobacillus): Sphingolipid metabolism
Organism: Lactiplantibacillus plantarum
4 reactions and 3 genes.
The model file names no subsystems; reactions are grouped by the subsystem or pathway that their identifiers have in BiGG, VMH, KEGG or MetaCyc, so a group may be only a fragment of its pathway.

1. beta-D-Galactosyl-1,4-beta-D-glucosylceramide galactohydrolase (rxn11567_c), EC 3.2.1.23
   H2O + LacCer <-> Galactose + Glucocerebroside  (cytosol)
   Genes: 1590_._151_._peg_._1377

2. beta-D-Galactosyl-1,4-beta-D-glucosylceramide galactohydrolase (rxn02409_c), EC 3.2.1.23
   H2O + LacCer <-> beta D-Galactose + Glucocerebroside  (cytosol)
   Genes: 1590_._151_._peg_._1377

3. Sphingomyelin cholinephosphohydrolase (rxn01844_c), EC 3.1.4.12
   H2O + Sphingomyelin <-> H+ + Ceramide + Phosphocholine  (cytosol)
   Genes: 1590_._151_._peg_._479

4. CDPcholine:sphingosine cholinephosphotransferase (rxn01414_c), EC 2.7.8.10
   CDPcholine + Sphingoid <-> CMP + H+ + Sphingosyl-phosphocholine  (cytosol)
   Genes: 1590_._151_._peg_._2228

Genes: 1590_._151_._peg_._1377, 1590_._151_._peg_._479, 1590_._151_._peg_._2228